Cardiolipin Biosynthesis CL(i-12:0/i-24:0/i-24:0/i-18:0) (SMP0054932, PW055840)

Organism: Homo sapiens
Category: Disease

Description:
Cardiolipin (CL) is an important component of the inner mitochondrial membrane where it constitutes about 20% of the total lipid composition. It is essential for the optimal function of numerous enzymes that are involved in mitochondrial energy metabolism. (Wikipedia) Cardiolipin biosynthesis occurs mainly in the mitochondria, but there also exists an alternative synthesis route for CDP-diacylglycerol that takes place in the endoplasmic reticulum. This second route may supplement this pathway. All membrane-localized enzymes are coloured dark green in the image. First, dihydroxyacetone phosphate (or glycerone phosphate) from glycolysis is used by the cytosolic enzyme glycerol-3-phosphate dehydrogenase [NAD(+)] to synthesize sn-glycerol 3-phosphate. Second, the mitochondrial outer membrane enzyme glycerol-3-phosphate acyltransferase esterifies an acyl-group to the sn-1 position of sn-glycerol 3-phosphate to form 1-acyl-sn-glycerol 3-phosphate (lysophosphatidic acid or LPA). Third, the enzyme 1-acyl-sn-glycerol-3-phosphate acyltransferase converts LPA into phosphatidic acid (PA or 1,2-diacyl-sn-glycerol 3-phosphate) by esterifying an acyl-group to the sn-2 position of the glycerol backbone. PA is then transferred to the inner mitochondrial membrane to continue cardiolipin synthesis. Fourth, magnesium-dependent phosphatidate cytidylyltransferase catalyzes the conversion of PA into CDP-diacylglycerol. Fifth, CDP-diacylglycerol--glycerol-3-phosphate 3-phosphatidyltransferase synthesizes phosphatidylglycerophosphate (PGP). Sixth, phosphatidylglycerophosphatase and protein-tyrosine phosphatase dephosphorylates PGP to form phosphatidylglycerol (PG). Last, cardiolipin synthase catalyzes the synthesis of cardiolipin by transferring a phosphatidyl group from a second CDP-diacylglycerol to PG. It requires a divalent metal cation cofactor. Newly synthesized cardiolipins undergo remodeling, a process carried out by the enzyme tafazzin. A mutated tafazzin gene disrupts this post-synthetic remodeling and causes Barth syndrome (BTHS), an X-linked human disease (PMID: 16973164). BTHS patients seem to lack acyl specificity and consequently, many potential cardiolipin species can exist (PMID: 16226238).

Proteins:
Phosphatidate cytidylyltransferase 2 (CDS2, O95674); Cardiolipin synthase (CRLS1, Q9UJA2); CDP-diacylglycerol--glycerol-3-phosphate 3-phosphatidyltransferase, mitochondrial (PGS1, Q32NB8); Glycerol-3-phosphate acyltransferase 1, mitochondrial (GPAM, Q9HCL2); Glycerol-3-phosphate dehydrogenase [NAD(+)], cytoplasmic (GPD1, P21695); Phosphatidylglycerophosphatase and protein-tyrosine phosphatase 1 (PTPMT1, Q8WUK0); 1-acyl-sn-glycerol-3-phosphate acyltransferase epsilon (AGPAT5, Q9NUQ2)

Metabolites:
CDP-DG(i-12:0/i-24:0); CDP-DG(i-24:0/i-18:0); CL(i-12:0/i-24:0/i-24:0/i-18:0); Coenzyme A; Cytidine monophosphate; Cytidine triphosphate; Dihydroxyacetone phosphate; Glycerol 3-phosphate; Hydrogen Ion; Isododecanoyl-CoA; Isotetracosanoyl-CoA; LPA(i-12:0/0:0); NAD; NADH; PA(i-12:0/i-24:0); PG(i-12:0/i-24:0); PGP(i-12:0/i-24:0); Phosphate; Pyrophosphate; Water

Reactions and transport:
1. NADH + Dihydroxyacetone phosphate + Hydrogen Ion => NAD + Glycerol 3-phosphate; catalysed by Glycerol-3-phosphate dehydrogenase [NAD(+)], cytoplasmic (GPD1)
2. Isododecanoyl-CoA + Glycerol 3-phosphate => Coenzyme A + LPA(i-12:0/0:0); catalysed by Glycerol-3-phosphate acyltransferase 1, mitochondrial (GPAM)
3. LPA(i-12:0/0:0) + Isotetracosanoyl-CoA => Coenzyme A + PA(i-12:0/i-24:0); catalysed by 1-acyl-sn-glycerol-3-phosphate acyltransferase epsilon (AGPAT5)
4. PA(i-12:0/i-24:0) + Cytidine triphosphate => CDP-DG(i-12:0/i-24:0) + Pyrophosphate; catalysed by Phosphatidate cytidylyltransferase 2 (CDS2); EC 2.7.7.41
5. CDP-DG(i-12:0/i-24:0) + Glycerol 3-phosphate => Cytidine monophosphate + PGP(i-12:0/i-24:0); catalysed by CDP-diacylglycerol--glycerol-3-phosphate 3-phosphatidyltransferase, mitochondrial (PGS1); EC 2.7.8.5
6. Water + PGP(i-12:0/i-24:0) => PG(i-12:0/i-24:0) + Phosphate; catalysed by Phosphatidylglycerophosphatase and protein-tyrosine phosphatase 1 (PTPMT1)
7. PG(i-12:0/i-24:0) + CDP-DG(i-24:0/i-18:0) => Cytidine monophosphate + CL(i-12:0/i-24:0/i-24:0/i-18:0); catalysed by Cardiolipin synthase (CRLS1)

Linked pathways:
Glycolysis via Dihydroxyacetone phosphate

References:
PMID 16678169, PMID 21173190, PMID 22409430, PMID 18238778, PMID 16460752, PMID 24549054, PMID 7772607, PMID 14702039, PMID 17974005